# Fatty acid metabolism - Aeropyrum camini
KEGG pathway acj01212
Organism: Aeropyrum camini (Prokaryotes > Archaea > Thermoproteota > Aeropyrum)
Genes are placed on KEGG's reference pathway by orthology. The organism may not use every step.
Only part of this genome's gene assignments is listed here.
Class: Pathway map

Reactions:
* Acetoacetyl-[acp] => (3R)-3-Hydroxybutanoyl-[acyl-carrier protein]. (3R)-3-Hydroxybutanoyl-[acyl-carrier protein] + NADP+ <=> Acetoacetyl-[acp] + NADPH + H+ (R04533, EC 1.1.1.100). Catalysed by 3-oxoacyl-[acyl-carrier protein] reductase: fabG (ACAM_1578).
* 3-Oxohexanoyl-[acp] => (3R)-3-Hydroxyhexanoyl-[acyl-carrier protein]. (3R)-3-Hydroxyhexanoyl-[acyl-carrier protein] + NADP+ <=> 3-Oxohexanoyl-[acp] + NADPH + H+ (R04953, EC 1.1.1.100). Catalysed by 3-oxoacyl-[acyl-carrier protein] reductase: fabG.
* 3-Oxooctanoyl-[acp] => (3R)-3-Hydroxyoctanoyl-[acyl-carrier protein]. (3R)-3-Hydroxyoctanoyl-[acyl-carrier protein] + NADP+ <=> 3-Oxooctanoyl-[acp] + NADPH + H+ (R04536, EC 1.1.1.100). Catalysed by 3-oxoacyl-[acyl-carrier protein] reductase: fabG.
* 3-Oxodecanoyl-[acp] => (3R)-3-Hydroxydecanoyl-[acyl-carrier protein]. (3R)-3-Hydroxydecanoyl-[acyl-carrier protein] + NADP+ <=> 3-Oxodecanoyl-[acp] + NADPH (R04534, EC 1.1.1.100). Catalysed by 3-oxoacyl-[acyl-carrier protein] reductase: fabG.
* 3-Oxododecanoyl-[acp] => (3R)-3-Hydroxydodecanoyl-[acyl-carrier protein]. (3R)-3-Hydroxydodecanoyl-[acyl-carrier protein] + NADP+ <=> 3-Oxododecanoyl-[acp] + NADPH + H+ (R04964, EC 1.1.1.100). Catalysed by 3-oxoacyl-[acyl-carrier protein] reductase: fabG.
* 3-Oxotetradecanoyl-[acp] => (3R)-3-Hydroxytetradecanoyl-[acyl-carrier protein]. (3R)-3-Hydroxytetradecanoyl-[acyl-carrier protein] + NADP+ <=> 3-Oxotetradecanoyl-[acp] + NADPH + H+ (R04566, EC 1.1.1.100). Catalysed by 3-oxoacyl-[acyl-carrier protein] reductase: fabG.
* 3-Oxohexadecanoyl-[acp] => (3R)-3-Hydroxypalmitoyl-[acyl-carrier protein]. (3R)-3-Hydroxypalmitoyl-[acyl-carrier protein] + NADP+ <=> 3-Oxohexadecanoyl-[acp] + NADPH + H+ (R04543, EC 1.1.1.100). Catalysed by 3-oxoacyl-[acyl-carrier protein] reductase: fabG.
* Palmitoyl-CoA => trans-Hexadec-2-enoyl-CoA. Palmitoyl-CoA + FAD <=> trans-Hexadec-2-enoyl-CoA + FADH2 (R01279, EC 1.3.8.7). Catalysed by acyl-CoA dehydrogenase: ACAM_0231.
* Tetradecanoyl-CoA => trans-Tetradec-2-enoyl-CoA. Tetradecanoyl-CoA + FAD <=> trans-Tetradec-2-enoyl-CoA + FADH2 (R03990, EC 1.3.8.7). Catalysed by acyl-CoA dehydrogenase: ACAM_0231.
* Lauroyl-CoA => 2-trans-Dodecenoyl-CoA. Lauroyl-CoA + FAD <=> 2-trans-Dodecenoyl-CoA + FADH2 (R03857, EC 1.3.8.7). Catalysed by acyl-CoA dehydrogenase: ACAM_0231.
* Decanoyl-CoA => trans-Dec-2-enoyl-CoA. Decanoyl-CoA + FAD <=> trans-Dec-2-enoyl-CoA + FADH2 (R04754, EC 1.3.8.7). Catalysed by acyl-CoA dehydrogenase: ACAM_0231.
* Octanoyl-CoA => trans-Oct-2-enoyl-CoA. Octanoyl-CoA + FAD <=> trans-Oct-2-enoyl-CoA + FADH2 (R03777, EC 1.3.8.7). Catalysed by acyl-CoA dehydrogenase: ACAM_0231.
* Hexanoyl-CoA => trans-Hex-2-enoyl-CoA. Hexanoyl-CoA + FAD <=> trans-Hex-2-enoyl-CoA + FADH2 (R04751, EC 1.3.8.7). Catalysed by acyl-CoA dehydrogenase: ACAM_0231.
* 3-Oxohexanoyl-CoA <=> Butanoyl-CoA + Acetyl-CoA. Acetyl-CoA + Butanoyl-CoA <=> CoA + 3-Oxohexanoyl-CoA (R01177, EC 2.3.1.9). Catalysed by acetyl-CoA C-acetyltransferase: ACAM_0606, ACAM_1319, ACAM_1496, ACAM_1497.
* Butanoyl-CoA <=> Crotonoyl-CoA. Butanoyl-CoA + FAD <=> FADH2 + Crotonoyl-CoA (R01175, EC 1.3.8.7). Catalysed by acyl-CoA dehydrogenase: ACAM_0231.
* Acetoacetyl-CoA <=> Acetyl-CoA. 2 Acetyl-CoA <=> CoA + Acetoacetyl-CoA (R00238, EC 2.3.1.9). Catalysed by acetyl-CoA C-acetyltransferase: ACAM_0606, ACAM_1319, ACAM_1496, ACAM_1497.
* 3-Oxostearoyl-[acp] => (3R)-3-Hydroxyoctadecanoyl-[acyl-carrier protein]. 3-Oxostearoyl-[acp] + NADPH + H+ <=> (3R)-3-Hydroxyoctadecanoyl-[acyl-carrier protein] + NADP+ (R07763, EC 1.1.1.100). Catalysed by 3-oxoacyl-[acyl-carrier protein] reductase: fabG.
